Pentose phosphate pathway in Clostridioides difficile CD196
Subsystem of Clostridium difficile CD196 (MrKort/sbml-glpk_converter), a genome-scale metabolic model of Clostridioides difficile CD196. It holds 15 reactions and 22 genes.

1. Deoxyribokinase (DRBK), EC 2.7.1.15
   ATP + 2-deoxy-D-ribose -> H+ + ADP + 2-deoxy-D-ribose 5-phosphate(2-)  (cytosol)
   Genes: 645462.11.peg.323

2. 2-Deoxy-D-ribose-5-phosphate acetaldehyde-lyase (DRPAr), EC 4.1.2.4
   2-deoxy-D-ribose 5-phosphate(2-) <-> acetaldehyde + Glyceraldehyde 3-phosphate  (cytosol)
   Genes: 645462.11.peg.1436

3. 2-dehydro-3-deoxy-D-gluconate-6-phosphate (EDA_R), EC 4.1.2.14
   2-Dehydro-3-deoxy-D-gluconate 6-phosphate <-> pyruvate + Glyceraldehyde 3-phosphate  (cytosol)
   Genes: 645462.11.peg.3664

4. transaldolase (TALA), EC 2.2.1.2
   Glyceraldehyde 3-phosphate + Sedoheptulose 7-phosphate <-> D-Erythrose 4-phosphate + D-Fructose 6-phosphate  (cytosol)
   Genes: 645462.11.peg.2094 or 645462.11.peg.2308 or 645462.11.peg.3066

5. Sedoheptulose 1,7-bisphosphate D-glyceraldehyde-3-phosphate-lyase (FBA3), EC 4.1.2.13
   Sedoheptulose 1,7-bisphosphate <-> D-Erythrose 4-phosphate + Dihydroxyacetone phosphate  (cytosol)
   Genes: 645462.11.peg.404 or 645462.11.peg.3106

6. transketolase (TKT2), EC 2.2.1.1
   D-Erythrose 4-phosphate + D-xylulose 5-phosphate(2-) <-> Glyceraldehyde 3-phosphate + D-Fructose 6-phosphate  (cytosol)
   Genes: (645462.11.peg.2300 and 645462.11.peg.2301) or (645462.11.peg.3461 and 645462.11.peg.3462)

7. transketolase (TKT1), EC 2.2.1.1
   alpha-D-Ribose 5-phosphate + D-xylulose 5-phosphate(2-) <-> Glyceraldehyde 3-phosphate + Sedoheptulose 7-phosphate  (cytosol)
   Genes: (645462.11.peg.2300 and 645462.11.peg.2301) or (645462.11.peg.3461 and 645462.11.peg.3462)

8. ATPSedoheptulose 7-phosphate 1-phosphotransferase (PFK_3), EC 2.7.1.11
   ATP + Sedoheptulose 7-phosphate -> H+ + ADP + Sedoheptulose 1,7-bisphosphate  (cytosol)
   Genes: 645462.11.peg.3376 or 645462.11.peg.3070

9. 2-Deoxy-D-ribose 1-phosphate 1,5-phosphomutase Pentose phosphate pathway EC:5.4.2.7 (r0570)
   2-Deoxy-D-ribose 1-phosphate <-> 2-deoxy-D-ribose 5-phosphate(2-)  (cytosol)
   Genes: 645462.11.peg.1134

10. phosphopentomutase (PPM), EC 5.4.2.7
   alpha-D-Ribose 1-phosphate <-> alpha-D-Ribose 5-phosphate  (cytosol)
   Genes: 645462.11.peg.1134

11. phosphoribosylpyrophosphate synthetase (PRPPS), EC 2.7.6.1
   ATP + alpha-D-Ribose 5-phosphate <-> H+ + AMP + 5-Phospho-alpha-D-ribose 1-diphosphate  (cytosol)
   Genes: 645462.11.peg.3519

12. ribose-5-phosphate isomerase (RPI), EC 5.3.1.6
   alpha-D-Ribose 5-phosphate <-> D-ribulose 5-phosphate(2-)  (cytosol)
   Genes: 645462.11.peg.2299 or 645462.11.peg.3483

13. ribulose 5-phosphate 3-epimerase (RPE), EC 5.1.3.1
   D-ribulose 5-phosphate(2-) <-> D-xylulose 5-phosphate(2-)  (cytosol)
   Genes: 645462.11.peg.2569 or 645462.11.peg.3069 or 645462.11.peg.2298

14. ribokinase (RBK), EC 2.7.1.15
   ATP + D-ribose -> H+ + ADP + alpha-D-Ribose 5-phosphate  (cytosol)
   Genes: 645462.11.peg.323

15. xylulokinase (XYLK), EC 2.7.1.17
   ATP + D-xylulose -> H+ + ADP + D-xylulose 5-phosphate(2-)  (cytosol)
   Genes: 645462.11.peg.3017

Genes: 645462.11.peg.323, 645462.11.peg.1436, 645462.11.peg.3664, 645462.11.peg.404, 645462.11.peg.3106, 645462.11.peg.3376, 645462.11.peg.3070, 645462.11.peg.1134, 645462.11.peg.3519, 645462.11.peg.2569, 645462.11.peg.3069, 645462.11.peg.2298, 645462.11.peg.2299, 645462.11.peg.3483, 645462.11.peg.2094, 645462.11.peg.2308, 645462.11.peg.3066, 645462.11.peg.2300, 645462.11.peg.2301, 645462.11.peg.3461, 645462.11.peg.3462, 645462.11.peg.3017